One subsystem of Klebsiella_variicola_Metacyc (JunGeng/Microbiota-D3), a genome-scale metabolic model of Klebsiella variicola: 4 reactions and 7 genes.

1. 2-oxoglutarate reductase;2-oxoglutarate reductase ((R)-2-hydroxyglutarate-forming), EC 1.1.1.399
   NAD+ + (R)-2-hydroxyglutarate <-> 2-oxoglutarate + NADH + H+  (system)
   Genes: WP_008806446.1

2. glutamate dehydrogenase (NAD-dependent);NAD-dependent glutamate dehydrogenase, EC 1.4.1.2
   L-glutamate + NAD+ + H2O -> 2-oxoglutarate + ammonium + NADH + H+  (system)
   Genes: WP_008805096.1

3. acetyl-CoA C-acetyltransferase;acetoacetyl-CoA thiolase;acetyl-CoA acetyltransferase;acetoacetyl-CoA beta-ketothiolase, EC 2.3.1.9
   2 acetyl-CoA <-> acetoacetyl-CoA + CoA  (system)
   Genes: WP_008806357.1 or WP_023322772.1 or WP_040968458.1

4. glutaconyl-CoA decarboxylase
   (E)-glutaconyl-CoA + H+ -> CO2 + crotonyl-CoA  (system)
   Genes: WP_040968904.1 or WP_040972883.1

Genes: WP_008806446.1, WP_008805096.1, WP_008806357.1, WP_023322772.1, WP_040968458.1, WP_040968904.1, WP_040972883.1

Subsystem: L-glutamate degradation V (via hydroxyglutarate)